AGORA2 Staphylococcus aureus M0045: Beta-alanine metabolism
Organism: Staphylococcus aureus M0045
4 reactions and 3 genes.

- 4-Aminobutanal + H2O + NAD+ => 4-Aminobutanoate + 2 H+ + NADH in the cytosol. Aminobutyraldehyde Dehydrogenase (EC 1.2.1.-, 1.2.1.19, 1.2.1.3), encoded by SWI_RS06575 or SWI_RS05675. Rhea 19108; KEGG R02549; MetaNetX MNXR95191.
- 4-Aminobutanal + H2O + NADP+ <=> 4-Aminobutanoate + 2 H+ + NADPH in the cytosol. 4-Aminobutyraldehyde:nad[c]+ oxidoreductase (EC 1.2.1.3), encoded by SWI_RS06575 or SWI_RS05675. MetaNetX MNXR14923.
- L-aspartate + H+ => beta-alanine + CO2 in the cytosol. Aspartate 1-Decarboxylase (EC 4.1.1.11, 4.1.1.15), encoded by 1157007.3.924.peg. Rhea 19500; KEGG R00489; MetaNetX MNXR96077.
- beta-Aminopropion aldehyde + H2O + NAD+ => beta-alanine + 2 H+ + NADH in the cytosol. Beta-Aminopropion Aldehyde:NAD+ Oxidoreductase, encoded by SWI_RS05675 or SWI_RS06575. MetaNetX MNXR95891.